S61_minglc_871_04-11-2021 (andreas-wagner-uzh/community-assembly-2022): Tropane, piperidine and pyridine alkaloid biosynthesis
Organism: an organism or community that the file does not name
3 reactions.
The model file names no subsystems; reactions are grouped by the subsystem or pathway that their identifiers have in BiGG, VMH, KEGG or MetaCyc, so a group may be only a fragment of its pathway.

1. Amine:oxygen oxidoreductase (deaminating) (copper-containing)
   O2 + H+ + N-Methylputrescine => NH3 + H2O2 + 1-Methylpyrrolinium  (cytosol)

2. 2-Aminoadipate 6-semialdehyde
   H2O + delta1-Piperideine-6-L-carboxylate <=> Allysine  (cytosol)

3. carboxylesterase
   H2O + Cocaine => Benzoate + Methyl ecgonine  (cytosol)